Bdivergens1802A (maureencarey/paradigm): Aromatic Compounds Degradation, B Ketoadipate pathway
Organism: an organism or community that the file does not name
3 reactions and 1 gene.
The model file names no subsystems; reactions are grouped by the subsystem or pathway that their identifiers have in BiGG, VMH, KEGG or MetaCyc, so a group may be only a fragment of its pathway.

reaction | equation | compartment | EC | gene rule | PMID
4CMCOAS: 4-Coumarate:Coa Ligase (AMP-Forming) | Trans 4 Hydroxycinnamate + ATP + CoA -> AMP + P coumaroyl CoA + Diphosphate | cytosol | 6.2.1.12 | Bdiv_016930-t42_1-p1 | -
CAFFCOA: Feruloyl coenzyme A synthetase  AMP forming | 3,4-Dihydroxy-trans-cinnamate + ATP + CoA -> AMP + Caffeoyl-CoA + Diphosphate | cytosol | 6.2.1.12 | Bdiv_016930-t42_1-p1 | -
FERULCOAS: Feruloyl coenzyme A synthetase  AMP forming | ATP + CoA + Ferulate -> AMP + Feruloyl-CoA + Diphosphate | cytosol | 6.2.1.34, 6.2.1.12 | Bdiv_016930-t42_1-p1 | -